Cardiolipin Biosynthesis CL(13:0/i-15:0/i-15:0/19:0) (SMP0272295)

Organism: Mus musculus
Category: Metabolite Pathway / Metabolic

Summary:
Cardiolipin (CL) is an important component of the inner mitochondrial membrane where it constitutes about 20% of the total lipid composition. It is essential for the optimal function of numerous enzymes that are involved in mitochondrial energy metabolism (Wikipedia). Cardiolipin biosynthesis occurs mainly in the mitochondria, but there also exists an alternative synthesis route for CDP-diacylglycerol that takes place in the endoplasmic reticulum. This second route may supplement this pathway. All membrane-localized enzymes are coloured dark green in the image. First, dihydroxyacetone phosphate (or glycerone phosphate) from glycolysis is used by the cytosolic enzyme glycerol-3-phosphate dehydrogenase [NAD(+)] to synthesize sn-glycerol 3-phosphate. Second, the mitochondrial outer membrane enzyme glycerol-3-phosphate acyltransferase esterifies an acyl-group to the sn-1 position of sn-glycerol 3-phosphate to form 1-acyl-sn-glycerol 3-phosphate (lysophosphatidic acid or LPA). Third, the enzyme 1-acyl-sn-glycerol-3-phosphate acyltransferase converts LPA into phosphatidic acid (PA or 1,2-diacyl-sn-glycerol 3-phosphate) by esterifying an acyl-group to the sn-2 position of the glycerol backbone. PA is then transferred to the inner mitochondrial membrane to continue cardiolipin synthesis. Fourth, magnesium-dependent phosphatidate cytidylyltransferase catalyzes the conversion of PA into CDP-diacylglycerol. Fifth, CDP-diacylglycerol--glycerol-3-phosphate 3-phosphatidyltransferase synthesizes phosphatidylglycerophosphate (PGP). Sixth, phosphatidylglycerophosphatase and protein-tyrosine phosphatase dephosphorylates PGP to form phosphatidylglycerol (PG). Last, cardiolipin synthase catalyzes the synthesis of cardiolipin by transferring a phosphatidyl group from a second CDP-diacylglycerol to PG. It requires a divalent metal cation cofactor.

Reactions among these elements:
1. Dihydroxyacetone phosphate + NADH => Glycerol 3-phosphate + NAD; catalyst: Glycerol-3-phosphate dehydrogenase [NAD(+)], cytoplasmic (Gpd1)

Proteins:
Glycerol-3-phosphate dehydrogenase [NAD(+)], cytoplasmic (Gpd1, P13707); Glycerol-3-phosphate dehydrogenase [NAD(+)], cytoplasmic (Gpd1, Q5DTS5); 1-Acyl-sn-glycerol-3-phosphate acyltransferase epsilon (Agpat5, Q9D1E8); 1-acyl-sn-glycerol-3-phosphate acyltransferase epsilon (Agpat5, Q8CGN6); Phosphatidate cytidylyltransferase 2 (Cds2, Q99L43); Phosphatidate cytidylyltransferase 2 (Cds2, Q6NSU1); CDP-diacylglycerol--glycerol-3-phosphate 3-phosphatidyltransferase, mitochondrial (Pgs1, Q8BHF7); CDP-diacylglycerol--glycerol-3-phosphate 3-phosphatidyltransferase, mitochondrial (Pgs1, Q8R4R7); Phosphatidylglycerophosphatase and protein-tyrosine phosphatase 1 (Ptpmt1, Q66GT5); Phosphatidylglycerophosphatase and protein-tyrosine phosphatase 1 (Ptpmt1, Q9D622); Glycerol-3-phosphate acyltransferase; Cardiolipin synthase

Genes in the diagram:
Gpam, Crls1

Metabolites:
Coenzyme A; Cytidine monophosphate; Cytidine triphosphate; Dihydroxyacetone phosphate; Glycerol 3-phosphate; Hydrogen Ion; Isopentadecanoyl-CoA; NAD; NADH; PG(16:0/16:0); Phosphate; Pyrophosphate; Tridecanoyl-CoA; Water

References:
PMID 3027100, PMID 3755721, PMID 3015943, PMID 1721057, PMID 16682971, PMID 16141072